SRR9205872.asm1 (Gibbons-Lab/2021_microbiome_course_data): NAD Metabolism
Organism: an organism or community that the file does not name
6 reactions and 5 genes.
The model file names no subsystems; reactions are grouped by the subsystem or pathway that their identifiers have in BiGG, VMH, KEGG or MetaCyc, so a group may be only a fragment of its pathway.

1. Deamino-NAD+ nucleotidohydrolase (DNADDP), EC 3.6.1.22, 3.6.1.9
   Deamino-NAD+ + H2O => AMP + 2 H+ + Nicotinate D-ribonucleotide  (cytosol)
   Genes: k141_1425_46 or k141_198_119
   KEGG R03004; MetaNetX MNXR97624

2. 5'-nucleotidase (NT5C), EC 3.1.3.-, 3.1.3.5
   H2O + Nicotinate D-ribonucleotide => Nicotinate D-ribonucleoside + Phosphate  (cytosol)
   Genes: k141_1890_16
   Rhea 30935, 30936; KEGG R03346; MetaNetX MNXR102027

3. Nicotinate-mononucleotide adenylyltransferase (NADS2), EC 6.3.5.1
   ATP + Deamino-NAD+ + L-Glutamine + H2O => AMP + L-Glutamate + H+ + NAD+ + Diphosphate  (cytosol)
   Genes: k141_281_22
   Rhea 24384, 24385; KEGG R00257; MetaNetX MNXR97678

4. Nicotinamide ribonucleotide phosphohydrolase (NMNHYD), EC 3.1.3.-, 3.1.3.5
   H2O + NMN => Phosphate + N Ribosylnicotinamide  (cytosol)
   Genes: k141_1890_16
   Rhea 30815, 30816; KEGG R02323; MetaNetX MNXR101970

5. Purine nucleoside phosphorylase (PNP), EC 2.4.2.1
   Phosphate + N Ribosylnicotinamide <=> H+ + Nicotinamide + Alpha-D-Ribose 1-phosphate  (cytosol)
   Genes: k141_44_3
   KEGG R02294; MetaNetX MNXR103048

6. Nucleotide phosphatase (NP1), EC 2.4.2.1
   H+ + Nicotinate + Alpha-D-Ribose 1-phosphate => Nicotinate D-ribonucleoside + Phosphate  (cytosol)
   Genes: k141_44_3
   KEGG R02295; MetaNetX MNXR102011

Genes: k141_1425_46, k141_198_119, k141_281_22, k141_1890_16, k141_44_3